AGORA2 Campylobacter jejuni subsp jejuni RB922: NAD metabolism
Organism: Campylobacter jejuni subsp jejuni RB922
13 reactions and 10 genes.

reaction | equation | compartment | EC | gene rule | PMID
NAD Kinase | ATP + NAD+ => ADP + H+ + NADP+ | cytosol | 2.7.1.23 | CJMHH2_RS00910 | -
NAD kinase (dTTP) | dTTP + NAD+ => dTDP + H+ + NADP+ | cytosol | 2.7.1.23 | CJMHH2_RS00910 | -
nicotinamide-nucleotide adenylyltransferase | ATP + H+ + NMN => NAD+ + Diphosphate | cytosol | 2.7.7.1, 2.7.7.18 | CJMHH2_RS09385 | -
NMN phosphatase | ADP + H+ + NMN => ATP + N-Ribosylnicotinamide | cytosol | 3.1.3.2 | CJMHH2_RS03835 | -
Purine-Nucleoside Phosphorylase | phosphate + N-Ribosylnicotinamide <=> H+ + Nicotinamide + alpha-D-Ribose 1-phosphate | cytosol | 2.4.2.-, 2.4.2.1 | WP_002853142.1 | -
nicotinamidase | H2O + Nicotinamide => Nicotinate + Ammonium | cytosol | 3.5.1.19 | CJMHH2_RS04035 | -
NAPRTase | H+ + Nicotinate + 5-Phospho-alpha-D-ribose 1-diphosphate => Nicotinate D-ribonucleotide + Diphosphate | cytosol | 2.4.2.11 | CJMHH2_RS04555 or WP_002864197.1 or WP_002852389.1 | -
Nicotinate-Nucleotide Adenylyltransferase | ATP + H+ + Nicotinate D-ribonucleotide => Deamino-NAD+ + Diphosphate | cytosol | 2.7.7.1, 2.7.7.18 | CJMHH2_RS09385 or CJMHH2_RS09385 | -
NAD synthase (nh3) | ATP + Deamino-NAD+ + Ammonium => AMP + H+ + NAD+ + Diphosphate | cytosol | 6.3.1.5, 6.3.5.1 | CJMHH2_RS06560 or WP_002858611.1 | -
NAD Synthase (Glutamine-Hydrolysing) | ATP + Deamino-NAD+ + L-glutamine + H2O => AMP + L-glutamate + H+ + NAD+ + Diphosphate | cytosol | 6.3.5.1 | WP_002858611.1 | -
Nicotinate-nucleotide dimethylbenzimidazole phosphoribosyltransferase | 5,6-Dimethylbenzimidazole + Nicotinate D-ribonucleotide => N1-(5-Phospho-alpha-D-ribosyl)-5,6-dimethylbenzimidazole + H+ + Nicotinate | cytosol | 2.4.2.21 | - | -
nucleotide phosphatase | H+ + Nicotinate + alpha-D-Ribose 1-phosphate <=> Nicotinate D-ribonucleoside + phosphate | cytosol | 2.4.2.1 | WP_002853142.1 | -
Nicotinate D-Ribonucleotide Phosphohydrolase | H2O + Nicotinate D-ribonucleotide => Nicotinate D-ribonucleoside + phosphate | cytosol | 3.1.3.-, 3.1.3.5 | - | -